Nucleotide salvage pathway in Bacteroides fragilis HMW 610
Subsystem of AGORA2 Bacteroides fragilis HMW 610, a genome-scale metabolic model of Bacteroides fragilis HMW 610, version 2.01. It holds 4 reactions and 5 genes.

- Adenine + 5-Phospho-alpha-D-ribose 1-diphosphate → AMP + Diphosphate in the cytosol. Adenine Phosphoribosyltransferase (EC 2.4.2.7, 2.4.2.8), encoded by HMPREF1203_RS01195 or WP_005812344.1.
- Guanine + 5-Phospho-alpha-D-ribose 1-diphosphate → GMP + Diphosphate in the cytosol. Guanine Phosphoribosyltransferase (EC 2.4.2.22, 2.4.2.7, 2.4.2.8), encoded by HMPREF1203_RS08670.
- Hypoxanthine + 5-Phospho-alpha-D-ribose 1-diphosphate → IMP + Diphosphate in the cytosol. Hypoxanthine Phosphoribosyltransferase (Hypoxanthine) (EC 2.4.2.8), encoded by HMPREF1203_RS08670.
- 5-Phospho-alpha-D-ribose 1-diphosphate + uracil → Diphosphate + UMP in the cytosol. uracil phosphoribosyltransferase (EC 2.4.2.9), encoded by unknown gene and (HMPREF1203_RS03140 or WP_005811733.1).

Genes: HMPREF1203_RS01195, WP_005812344.1, HMPREF1203_RS08670, HMPREF1203_RS03140, WP_005811733.1